pentose phosphate pathway (partial) in Escherichia coli O157:H7 str. Sakai
Subsystem of Escherichia_coli_O157:H7_str._Sakai_Metacyc (JunGeng/Microbiota-D3), a genome-scale metabolic model of Escherichia coli O157:H7 str. Sakai. It holds 3 reactions and 3 genes.

- D-ribulose 5-phosphate <-> D-xylulose 5-phosphate in the system. ribulose-phosphate 3-epimerase;ribulose phosphate 3-epimerase;pentose-5-phosphate 3-epimerase (EC 5.1.3.1), encoded by rpe.
- D-erythrose 4-phosphate + D-xylulose 5-phosphate <-> beta-D-fructofuranose 6-phosphate + D-glyceraldehyde 3-phosphate in the system. transketolase;D-fructose 6-phosphate:D-glyceraldehyde-3-phosphate glycolaldehydetransferase (EC 2.2.1.1), encoded by tktB or tktB_2.
- Sedoheptulose7-phosphate + D-glyceraldehyde 3-phosphate <-> ribose-5-phosphate + D-xylulose 5-phosphate in the system. transketolase;sedoheptulose-7-phosphate:D-glyceraldehyde-3-phosphate glycoaldehyde transferase (EC 2.2.1.1), encoded by tktB or tktB_2.

Genes: tktB, tktB_2, rpe